AGORA2 Vibrio campbellii HY01: Glutathione metabolism
Organism: Vibrio campbellii HY01
8 reactions and 12 genes.

- L-3-Cyanoalanine + L-glutamate + H+ <=> gamma-Glutamyl-beta-cyanoalanine + H2O in the cytosol. (5-Glutamyl)-peptide:amino-acid 5-glutamyltransferase (EC 2.3.2.2), encoded by Vibrio_campbellii_HY01__.RAST.CDS.4945 or Vibrio_campbellii_HY01__.RAST.CDS.2065.
- L-3-Cyanoalanine + L-glutamate + 2 H+ => gamma-Glutamyl-3-aminopropiononitrile + CO2 + H2O in the cytosol. (5-Glutamyl)-peptide:amino-acid 5-glutamyltransferase (EC 2.3.2.2), encoded by Vibrio_campbellii_HY01__.RAST.CDS.2065 or Vibrio_campbellii_HY01__.RAST.CDS.4945.
- L-cysteinylglycine + H2O => L-cysteine + Glycine in the cytosol. Alanyl Aminopeptidase (Cys-Gly) (EC 3.4.11.1, 3.4.11.2, 3.4.11.23, 3.4.13.-, 3.4.13.18), encoded by Vibrio_campbellii_HY01__.RAST.CDS.1410 or Vibrio_campbellii_HY01__.RAST.CDS.739 or Vibrio_campbellii_HY01__.RAST.CDS.3997 or Vibrio_campbellii_HY01__.RAST.CDS.5092 or Vibrio_campbellii_HY01__.RAST.CDS.835 or Vibrio_campbellii_HY01__.RAST.CDS.5007 or Vibrio_campbellii_HY01__.RAST.CDS.835.
- ATP + L-cysteine + L-glutamate => ADP + gamma-L-Glutamyl-L-cysteine + H+ + phosphate in the cytosol. Gamma-Glutamylcysteine Synthetase (EC 6.3.2.2), encoded by Vibrio_campbellii_HY01__.RAST.CDS.4012.
- ATP + gamma-L-Glutamyl-L-cysteine + Glycine => ADP + Reduced glutathione + H+ + phosphate in the cytosol. Glutathione Synthetase (EC 6.3.2.3), encoded by Vibrio_campbellii_HY01__.RAST.CDS.4466.
- 2 Reduced glutathione + Hydrogen peroxide => Oxidized glutathione + 2 H2O in the cytosol. Glutathione Peroxidase (EC 1.11.1.9), encoded by Vibrio_campbellii_HY01__.RAST.CDS.373.
- 2 Reduced glutathione + NADP+ <=> Oxidized glutathione + H+ + NADPH in the cytosol. glutathione disulfide reductase (EC 1.8.1.7), encoded by Vibrio_campbellii_HY01__.RAST.CDS.2277.
- L-cysteinylglycine + L-glutamate => Reduced glutathione + H2O in the cytosol. Gamma-glutamyltransferase (EC 2.3.2.2), encoded by Vibrio_campbellii_HY01__.RAST.CDS.4945 or Vibrio_campbellii_HY01__.RAST.CDS.2065.

Genes: Vibrio_campbellii_HY01__.RAST.CDS.4945, Vibrio_campbellii_HY01__.RAST.CDS.2065, Vibrio_campbellii_HY01__.RAST.CDS.1410, Vibrio_campbellii_HY01__.RAST.CDS.739, Vibrio_campbellii_HY01__.RAST.CDS.3997, Vibrio_campbellii_HY01__.RAST.CDS.5092, Vibrio_campbellii_HY01__.RAST.CDS.835, Vibrio_campbellii_HY01__.RAST.CDS.5007, Vibrio_campbellii_HY01__.RAST.CDS.4012, Vibrio_campbellii_HY01__.RAST.CDS.373, Vibrio_campbellii_HY01__.RAST.CDS.2277, Vibrio_campbellii_HY01__.RAST.CDS.4466